AGORA2 Haemophilus influenzae PittEE: Tyrosine metabolism
Organism: Haemophilus influenzae PittEE
3 reactions and 5 genes.
Reactions are grouped by the subsystem they have in other AGORA2 strains.

1. prephenate dehydrogenase, EC 1.3.1.12
   NAD+ + Prephenate -> 3-(4-hydroxyphenyl)pyruvate + CO2 + NADH  (cytoplasm)
   Genes: Haemophilus_influenzae_PittEE__.RAST.CDS.844
   MetaNetX MNXR4402

2. Tyrosine Transaminase, EC 2.6.1.1, 2.6.1.5, 2.6.1.57, 2.6.1.9
   2-Oxoglutarate + L-tyrosine <-> 3-(4-hydroxyphenyl)pyruvate + L-glutamate  (cytoplasm)
   Genes: Haemophilus_influenzae_PittEE__.RAST.CDS.1163 or (Haemophilus_influenzae_PittEE__.RAST.CDS.124 and (Haemophilus_influenzae_PittEE__.RAST.CDS.1255 or Haemophilus_influenzae_PittEE__.RAST.CDS.1254))
   KEGG R00734; MetaNetX MNXR105000

3. PrephenateNADP+ oxidoreductase(decarboxylating), EC 1.3.1.13
   NADP+ + Prephenate -> 3-(4-hydroxyphenyl)pyruvate + CO2 + NADPH  (cytoplasm)
   Genes: Haemophilus_influenzae_PittEE__.RAST.CDS.844
   MetaNetX MNXR4403

Genes: Haemophilus_influenzae_PittEE__.RAST.CDS.844, Haemophilus_influenzae_PittEE__.RAST.CDS.1163, Haemophilus_influenzae_PittEE__.RAST.CDS.124, Haemophilus_influenzae_PittEE__.RAST.CDS.1255, Haemophilus_influenzae_PittEE__.RAST.CDS.1254